One subsystem of AGORA2 Enterococcus faecalis TR161, a genome-scale metabolic model of Enterococcus faecalis TR161, version 2.01: 22 reactions and 17 genes.

1. 4-amino-4-deoxychorismate synthase, EC 2.6.1.85
   chorismate + L-glutamine => 4-amino-4-deoxychorismate + L-glutamate  (cytosol)

2. 4-aminobenzoate synthase, EC 4.1.3.38
   4-amino-4-deoxychorismate => 4-Aminobenzoate + H+ + Pyruvate  (cytosol)

3. dihydropteroate synthase, EC 2.5.1.15
   2-Amino-4-hydroxy-6-hydroxymethyl-7,8-dihydropteridine + 4-Aminobenzoate => Dihydropteroate + H2O  (cytosol)
   Genes: WQ5_RS17980

4. dihydrofolate synthase, EC 6.3.2.12
   ATP + Dihydropteroate + L-glutamate => ADP + 7,8-Dihydrofolate + H+ + phosphate  (cytosol)
   Genes: 1169314.3.2761_11_19.peg

5. dihydrofolate reductase, EC 1.5.1.3
   7,8-Dihydrofolate + NADP+ <=> Folate + NADPH  (cytosol)
   Genes: WQ5_RS15375 or WQ5_RS10105

6. Dihydrofolate Reductase, EC 1.5.1.3
   7,8-Dihydrofolate + H+ + NADPH <=> NADP+ + 5,6,7,8-Tetrahydrofolate  (cytosol)
   Genes: 1169314.3.1544_12.peg or 1169314.3.2580_12.peg or 1169314.3.319_12.peg

7. TetrahydrofolateL-glutamate gamma-ligase (ADP-forming), EC 6.3.2.17
   ATP + L-glutamate + 5,6,7,8-Tetrahydrofolate => ADP + H+ + phosphate + Tetrahydrofolyl-[Glu](2)  (cytosol)
   Genes: 1169314.3.2761_11_19.peg

8. Formate-Tetrahydrofolate Ligase, EC 6.3.2.17
   ATP + Formate + 5,6,7,8-Tetrahydrofolate => 10-Formyltetrahydrofolate + ADP + phosphate  (cytosol)
   Genes: WQ5_RS10805

9. Folylpolyglutamate Synthetase (10Fthf), EC 6.3.2.17
   10-Formyltetrahydrofolate + ATP + 4 L-glutamate => 10-formyltetrahydrofolate-[Glu](5) + ADP + 3 H2O + H+ + phosphate  (cytosol)
   Genes: WQ5_RS16305 and WQ5_RS16305

10. Methenyltetrahydrofolate Cyclohydrolase, EC 3.5.4.9
   H2O + 5,10-Methenyltetrahydrofolate <=> 10-Formyltetrahydrofolate + H+  (cytosol)
   Genes: WQ5_RS10805 or (WQ5_RS07115 and WQ5_RS07115)

11. dihydropteroate synthase, EC 2.5.1.15
   2-Amino-4-hydroxy-6-hydroxymethyl-7,8-dihydropteridine diphosphate + 4-Aminobenzoate => Dihydropteroate + Diphosphate  (cytosol)
   Genes: 1169314.3.3093.peg

12. alkaline phosphatase (Dihydroneopterin), EC 3.1.3.1
   7,8-dihydroneopterin 3-triphosphate(4-) + 3 H2O => Dihydroneopterin + 2 H+ + 3 phosphate  (cytosol)
   Genes: WQ5_RS16425

13. dihydroneopterin aldolase, EC 4.1.2.25
   Dihydroneopterin => 2-Amino-4-hydroxy-6-hydroxymethyl-7,8-dihydropteridine + glycolaldehyde  (cytosol)
   Genes: 1169314.3.3097_7.peg

14. 2-amino-4-hydroxy-6-hydroxymethyldihydropteridine diphosphokinase, EC 2.7.6.3
   2-Amino-4-hydroxy-6-hydroxymethyl-7,8-dihydropteridine + ATP => 2-Amino-4-hydroxy-6-hydroxymethyl-7,8-dihydropteridine diphosphate + AMP + H+  (cytosol)
   Genes: 1169314.3.3096.peg

15. Meso-diaminopimelate D-dehydrogenase, EC 1.4.1.16
   meso-2,6-Diaminoheptanedioate + H2O + NADP+ <=> H+ + L-2-Amino-6-oxopimelate + NADPH + Ammonium  (cytosol)
   Genes: 1169314.3.1476.peg

16. 5-Formethyltetrahydrofolate Cyclo-Ligase, EC 6.3.3.2
   5-formyltetrahydrofolate(2-) + ATP => ADP + 5,10-Methenyltetrahydrofolate + phosphate  (cytosol)
   Genes: WQ5_RS15615

17. Methylenetetrahydrofolate Dehydrogenase (NADP), EC 1.5.1.5
   5,10-Methylenetetrahydrofolate + NADP+ <=> 5,10-Methenyltetrahydrofolate + NADPH  (cytosol)
   Genes: WQ5_RS07115 and WQ5_RS07115

18. methylenetetrahydrofolate reductase NADPH2, EC 1.5.1.20
   5-Methyltetrahydrofolate + NADP+ <=> 2 H+ + 5,10-Methylenetetrahydrofolate + NADPH  (cytosol)

19. GTP 7, 8-8, 9-Dihydrolase, EC 3.5.4.16
   GTP + H2O => Formamidopyrimidine nucleoside triphosphate  (cytosol)
   Genes: WQ5_RS17990

20. Formamidopyrimidine Nucleoside Triphosphate 7, 8-8, 9-Dihydrolase, EC 3.5.4.16
   Formamidopyrimidine nucleoside triphosphate + H2O => 2,5-Diaminopyrimidine nucleoside triphosphate + Formate + H+  (cytosol)
   Genes: WQ5_RS17990

21. GTP 7, 8-8, 9-Dihydrolase, EC 3.5.4.16
   2,5-Diaminopyrimidine nucleoside triphosphate => 2,5-Diamino-6-(5-triphosphoryl-3,4-trihydroxy-2-oxopentyl)- amino-4-oxopyrimidine  (cytosol)
   Genes: WQ5_RS17990

22. 2-Amino-4-Hydroxy-6- (Erythro-1, 2, 3-Trihydroxypropyl) Dihydropteridine Triphosphate 7, 8-8, 9-Dihydrolase, EC 3.5.4.16
   7,8-dihydroneopterin 3-triphosphate(4-) + H2O => 2,5-Diamino-6-(5-triphosphoryl-3,4-trihydroxy-2-oxopentyl)- amino-4-oxopyrimidine  (cytosol)
   Genes: WQ5_RS17990

Subsystem: Folate metabolism